A KEGG organism pathway
Organism: Pseudonocardia sp. EC080619-01 (Prokaryotes > Bacteria > Actinomycetota > Pseudonocardia) (part 1 of 10)
The steps and any description are KEGG's general ones. This genome's genes are matched to them by orthology.

## Reaction sequence 1 (genes listed for only part of it)
1. Palmitoyl-CoA <=> trans-Hexadec-2-enoyl-CoA. Palmitoyl-CoA + FAD <=> trans-Hexadec-2-enoyl-CoA + FADH2 (R01279, EC 1.3.8.7, 1.3.8.8). Catalysed by acyl-CoA dehydrogenase: AD017_07815, AD017_08215, AD017_13170, AD017_15360, AD017_16285, AD017_23535, AD017_23905, AD017_25070, AD017_25465, AD017_26335, AD017_28005, AD017_28635, AD017_28875, AD017_29095; long-chain-acyl-CoA dehydrogenase: AD017_02155, AD017_07745, AD017_28350.
2. trans-Hexadec-2-enoyl-CoA <=> (S)-3-Hydroxyhexadecanoyl-CoA. (S)-3-Hydroxyhexadecanoyl-CoA <=> trans-Hexadec-2-enoyl-CoA + H2O (R04738, EC 4.2.1.17). Catalysed by enoyl-CoA hydratase: AD017_16825, AD017_19075, AD017_27965; 3-hydroxyacyl-CoA dehydrogenase / enoyl-CoA hydratase / 3-hydroxybutyryl-CoA epimerase: AD017_10380, AD017_28360.
3. (S)-3-Hydroxyhexadecanoyl-CoA <=> 3-Oxopalmitoyl-CoA. (S)-3-Hydroxyhexadecanoyl-CoA + NAD+ <=> 3-Oxopalmitoyl-CoA + NADH + H+ (R04737, EC 1.1.1.35). Catalysed by 3-hydroxyacyl-CoA dehydrogenase / enoyl-CoA hydratase / 3-hydroxybutyryl-CoA epimerase: AD017_10380, AD017_28360.
4. 3-Oxopalmitoyl-CoA <=> Tetradecanoyl-CoA + Acetyl-CoA. Tetradecanoyl-CoA + Acetyl-CoA <=> CoA + 3-Oxopalmitoyl-CoA (R03991, EC 2.3.1.16). Catalysed by acetyl-CoA acyltransferase: AD017_28475, AD017_06935, AD017_07755, AD017_23775, AD017_32055.
5. Tetradecanoyl-CoA <=> trans-Tetradec-2-enoyl-CoA. Tetradecanoyl-CoA + FAD <=> trans-Tetradec-2-enoyl-CoA + FADH2 (R03990, EC 1.3.8.7, 1.3.8.8). Catalysed by acyl-CoA dehydrogenase: AD017_07815, AD017_08215, AD017_13170, AD017_15360, AD017_16285, AD017_23535, AD017_23905, AD017_25070, AD017_25465, AD017_26335, AD017_28005, AD017_28635, AD017_28875, AD017_29095; long-chain-acyl-CoA dehydrogenase: AD017_02155, AD017_07745, AD017_28350.
6. trans-Tetradec-2-enoyl-CoA <=> (S)-3-Hydroxytetradecanoyl-CoA. (S)-3-Hydroxytetradecanoyl-CoA <=> trans-Tetradec-2-enoyl-CoA + H2O (R04740, EC 4.2.1.17). Catalysed by enoyl-CoA hydratase: AD017_16825, AD017_19075, AD017_27965; 3-hydroxyacyl-CoA dehydrogenase / enoyl-CoA hydratase / 3-hydroxybutyryl-CoA epimerase: AD017_10380, AD017_28360.
7. (S)-3-Hydroxytetradecanoyl-CoA <=> 3-Oxotetradecanoyl-CoA. (S)-3-Hydroxytetradecanoyl-CoA + NAD+ <=> 3-Oxotetradecanoyl-CoA + NADH (R04739, EC 1.1.1.35). Catalysed by 3-hydroxyacyl-CoA dehydrogenase / enoyl-CoA hydratase / 3-hydroxybutyryl-CoA epimerase: AD017_10380, AD017_28360.
8. 3-Oxotetradecanoyl-CoA <=> Lauroyl-CoA + Acetyl-CoA. Lauroyl-CoA + Acetyl-CoA <=> CoA + 3-Oxotetradecanoyl-CoA (R03858, EC 2.3.1.16). Catalysed by acetyl-CoA acyltransferase: AD017_28475, AD017_06935, AD017_07755, AD017_23775, AD017_32055.
9. Lauroyl-CoA <=> 2-trans-Dodecenoyl-CoA. Lauroyl-CoA + FAD <=> 2-trans-Dodecenoyl-CoA + FADH2 (R03857, EC 1.3.8.7, 1.3.8.8). Catalysed by acyl-CoA dehydrogenase: AD017_07815, AD017_08215, AD017_13170, AD017_15360, AD017_16285, AD017_23535, AD017_23905, AD017_25070, AD017_25465, AD017_26335, AD017_28005, AD017_28635, AD017_28875, AD017_29095; long-chain-acyl-CoA dehydrogenase: AD017_02155, AD017_07745, AD017_28350.
10. 2-trans-Dodecenoyl-CoA <=> (S)-3-Hydroxydodecanoyl-CoA. (S)-3-Hydroxydodecanoyl-CoA <=> 2-trans-Dodecenoyl-CoA + H2O (R04170, EC 4.2.1.17). Catalysed by enoyl-CoA hydratase: AD017_16825, AD017_19075, AD017_27965; 3-hydroxyacyl-CoA dehydrogenase / enoyl-CoA hydratase / 3-hydroxybutyryl-CoA epimerase: AD017_10380, AD017_28360.
11. (S)-3-Hydroxydodecanoyl-CoA <=> 3-Oxododecanoyl-CoA. (S)-3-Hydroxydodecanoyl-CoA + NAD+ <=> 3-Oxododecanoyl-CoA + NADH + H+ (R04741, EC 1.1.1.35). Catalysed by 3-hydroxyacyl-CoA dehydrogenase / enoyl-CoA hydratase / 3-hydroxybutyryl-CoA epimerase: AD017_10380, AD017_28360.
12. 3-Oxododecanoyl-CoA <=> Decanoyl-CoA + Acetyl-CoA. Decanoyl-CoA + Acetyl-CoA <=> CoA + 3-Oxododecanoyl-CoA (R04742, EC 2.3.1.16). Catalysed by acetyl-CoA acyltransferase: AD017_28475, AD017_06935, AD017_07755, AD017_23775, AD017_32055.
13. Decanoyl-CoA <=> trans-Dec-2-enoyl-CoA. Decanoyl-CoA + FAD <=> trans-Dec-2-enoyl-CoA + FADH2 (R04754, EC 1.3.8.7, 1.3.8.8). Catalysed by acyl-CoA dehydrogenase: AD017_07815, AD017_08215, AD017_13170, AD017_15360, AD017_16285, AD017_23535, AD017_23905, AD017_25070, AD017_25465, AD017_26335, AD017_28005, AD017_28635, AD017_28875, AD017_29095; long-chain-acyl-CoA dehydrogenase: AD017_02155, AD017_07745, AD017_28350.
14. trans-Dec-2-enoyl-CoA <=> (S)-Hydroxydecanoyl-CoA. (S)-Hydroxydecanoyl-CoA <=> trans-Dec-2-enoyl-CoA + H2O (R04744, EC 4.2.1.17). Catalysed by enoyl-CoA hydratase: AD017_16825, AD017_19075, AD017_27965; 3-hydroxyacyl-CoA dehydrogenase / enoyl-CoA hydratase / 3-hydroxybutyryl-CoA epimerase: AD017_10380, AD017_28360.
15. (S)-Hydroxydecanoyl-CoA <=> 3-Oxodecanoyl-CoA. Reaction R04743. No gene is listed for this step.
16. 3-Oxodecanoyl-CoA <=> Octanoyl-CoA + Acetyl-CoA. Octanoyl-CoA + Acetyl-CoA <=> CoA + 3-Oxodecanoyl-CoA (R03778, EC 2.3.1.16). Catalysed by acetyl-CoA acyltransferase: AD017_28475, AD017_06935, AD017_07755, AD017_23775, AD017_32055.
17. Octanoyl-CoA <=> trans-Oct-2-enoyl-CoA. Octanoyl-CoA + FAD <=> trans-Oct-2-enoyl-CoA + FADH2 (R03777, EC 1.3.8.7, 1.3.8.8). Catalysed by acyl-CoA dehydrogenase: AD017_07815, AD017_08215, AD017_13170, AD017_15360, AD017_16285, AD017_23535, AD017_23905, AD017_25070, AD017_25465, AD017_26335, AD017_28005, AD017_28635, AD017_28875, AD017_29095; long-chain-acyl-CoA dehydrogenase: AD017_02155, AD017_07745, AD017_28350.
18. trans-Oct-2-enoyl-CoA <=> (S)-3-Hydroxyoctanoyl-CoA. (S)-3-Hydroxyoctanoyl-CoA <=> trans-Oct-2-enoyl-CoA + H2O (R04746, EC 4.2.1.17). Catalysed by enoyl-CoA hydratase: AD017_16825, AD017_19075, AD017_27965; 3-hydroxyacyl-CoA dehydrogenase / enoyl-CoA hydratase / 3-hydroxybutyryl-CoA epimerase: AD017_10380, AD017_28360.
19. (S)-3-Hydroxyoctanoyl-CoA <=> 3-Oxooctanoyl-CoA. (S)-3-Hydroxyoctanoyl-CoA + NAD+ <=> 3-Oxooctanoyl-CoA + NADH + H+ (R04745, EC 1.1.1.35). Catalysed by 3-hydroxyacyl-CoA dehydrogenase / enoyl-CoA hydratase / 3-hydroxybutyryl-CoA epimerase: AD017_10380, AD017_28360.
20. 3-Oxooctanoyl-CoA <=> Hexanoyl-CoA + Acetyl-CoA. Hexanoyl-CoA + Acetyl-CoA <=> CoA + 3-Oxooctanoyl-CoA (R04747, EC 2.3.1.16). Catalysed by acetyl-CoA acyltransferase: AD017_28475, AD017_06935, AD017_07755, AD017_23775, AD017_32055.
21. Hexanoyl-CoA <=> trans-Hex-2-enoyl-CoA. Hexanoyl-CoA + FAD <=> trans-Hex-2-enoyl-CoA + FADH2 (R04751, EC 1.3.8.7, 1.3.8.8). Catalysed by acyl-CoA dehydrogenase: AD017_07815, AD017_08215, AD017_13170, AD017_15360, AD017_16285, AD017_23535, AD017_23905, AD017_25070, AD017_25465, AD017_26335, AD017_28005, AD017_28635, AD017_28875, AD017_29095; long-chain-acyl-CoA dehydrogenase: AD017_02155, AD017_07745, AD017_28350.
22. trans-Hex-2-enoyl-CoA <=> (S)-Hydroxyhexanoyl-CoA. (S)-Hydroxyhexanoyl-CoA <=> trans-Hex-2-enoyl-CoA + H2O (R04749, EC 4.2.1.17). Catalysed by enoyl-CoA hydratase: AD017_16825, AD017_19075, AD017_27965; 3-hydroxyacyl-CoA dehydrogenase / enoyl-CoA hydratase / 3-hydroxybutyryl-CoA epimerase: AD017_10380, AD017_28360.
23. (S)-Hydroxyhexanoyl-CoA <=> 3-Oxohexanoyl-CoA. (S)-Hydroxyhexanoyl-CoA + NAD+ <=> 3-Oxohexanoyl-CoA + NADH + H+ (R04748, EC 1.1.1.35). Catalysed by 3-hydroxyacyl-CoA dehydrogenase / enoyl-CoA hydratase / 3-hydroxybutyryl-CoA epimerase: AD017_10380, AD017_28360.
24. 3-Oxohexanoyl-CoA <=> Butanoyl-CoA + Acetyl-CoA. Acetyl-CoA + Butanoyl-CoA <=> CoA + 3-Oxohexanoyl-CoA (R01177, EC 2.3.1.16, 2.3.1.9). Catalysed by acetyl-CoA C-acetyltransferase: AD017_09470, AD017_10385, AD017_12745, AD017_14665, AD017_14885, AD017_18935, AD017_28365, AD017_28390, AD017_28475, AD017_28555; acetyl-CoA acyltransferase: AD017_28475, AD017_06935, AD017_07755, AD017_23775, AD017_32055.
25. Butanoyl-CoA <=> Crotonoyl-CoA. Butanoyl-CoA + FAD <=> FADH2 + Crotonoyl-CoA (R01175, EC 1.3.8.7). Catalysed by acyl-CoA dehydrogenase: AD017_07815, AD017_08215, AD017_13170, AD017_15360, AD017_16285, AD017_23535, AD017_23905, AD017_25070, AD017_25465, AD017_26335, AD017_28005, AD017_28635, AD017_28875, AD017_29095.
26. Crotonoyl-CoA <=> (S)-3-Hydroxybutanoyl-CoA. (S)-3-Hydroxybutanoyl-CoA <=> Crotonoyl-CoA + H2O (R03026, EC 4.2.1.150, 4.2.1.17). Catalysed by enoyl-CoA hydratase: AD017_16825, AD017_19075, AD017_27965; short-chain-enoyl-CoA hydratase: AD017_28010; 3-hydroxyacyl-CoA dehydrogenase / enoyl-CoA hydratase / 3-hydroxybutyryl-CoA epimerase: AD017_10380, AD017_28360.
27. (S)-3-Hydroxybutanoyl-CoA <=> Acetoacetyl-CoA. (S)-3-Hydroxybutanoyl-CoA + NAD+ <=> Acetoacetyl-CoA + NADH + H+ (R01975, EC 1.1.1.35). Catalysed by 3-hydroxyacyl-CoA dehydrogenase / enoyl-CoA hydratase / 3-hydroxybutyryl-CoA epimerase: AD017_10380, AD017_28360.
28. Acetoacetyl-CoA <=> Acetyl-CoA. 2 Acetyl-CoA <=> CoA + Acetoacetyl-CoA (R00238, EC 2.3.1.16, 2.3.1.9). Catalysed by acetyl-CoA C-acetyltransferase: AD017_09470, AD017_10385, AD017_12745, AD017_14665, AD017_14885, AD017_18935, AD017_28365, AD017_28390, AD017_28475, AD017_28555; acetyl-CoA acyltransferase: AD017_28475, AD017_06935, AD017_07755, AD017_23775, AD017_32055.

## Reaction sequence 2
1. Acetyl-CoA + Oxaloacetate <=> Citrate. Citrate + CoA <=> Acetyl-CoA + H2O + Oxaloacetate (R00351, EC 2.3.3.1, 2.3.3.5). Catalysed by citrate synthase: AD017_06975, AD017_10505, AD017_10520, AD017_16000, AD017_16020, AD017_27460.
2. Citrate <=> Isocitrate. Citrate <=> cis-Aconitate + H2O (R01325, EC 4.2.1.3). Catalysed by aconitate hydratase: acnA (AD017_25090). Then: Isocitrate <=> cis-Aconitate + H2O (R01900, EC 4.2.1.3). Catalysed by aconitate hydratase: acnA. Alternatively: Citrate <=> Isocitrate (R01324, EC 4.2.1.3). Catalysed by aconitate hydratase: acnA.
3. Isocitrate <=> 2-Oxoglutarate. Isocitrate + NADP+ <=> Oxalosuccinate + NADPH + H+ (R01899, EC 1.1.1.42). Catalysed by isocitrate dehydrogenase: AD017_17750. Then: Oxalosuccinate <=> 2-Oxoglutarate + CO2 (R00268, EC 1.1.1.42). Catalysed by isocitrate dehydrogenase: AD017_17750. Alternatively: Isocitrate + NADP+ <=> 2-Oxoglutarate + CO2 + NADPH + H+ (R00267, EC 1.1.1.42). Catalysed by isocitrate dehydrogenase: AD017_17750.
4. 2-Oxoglutarate + Enzyme N6-(lipoyl)lysine => [Dihydrolipoyllysine-residue succinyltransferase] S-succinyldihydrolipoyllysine. 2-Oxoglutarate + Thiamin diphosphate <=> 3-Carboxy-1-hydroxypropyl-ThPP + CO2 (R00621, EC 1.2.4.2). Catalysed by multifunctional 2-oxoglutarate metabolism enzyme: kgd (AD017_18515). Then: 3-Carboxy-1-hydroxypropyl-ThPP + Enzyme N6-(lipoyl)lysine <=> [Dihydrolipoyllysine-residue succinyltransferase] S-succinyldihydrolipoyllysine + Thiamin diphosphate (R03316, EC 1.2.4.2). Catalysed by multifunctional 2-oxoglutarate metabolism enzyme: kgd. Alternatively: 2-Oxoglutarate + Enzyme N6-(lipoyl)lysine <=> [Dihydrolipoyllysine-residue succinyltransferase] S-succinyldihydrolipoyllysine + CO2 (R01700, EC 1.2.4.2). Catalysed by multifunctional 2-oxoglutarate metabolism enzyme: kgd.
5. [Dihydrolipoyllysine-residue succinyltransferase] S-succinyldihydrolipoyllysine => Succinyl-CoA + Enzyme N6-(dihydrolipoyl)lysine. Succinyl-CoA + Enzyme N6-(dihydrolipoyl)lysine <=> CoA + [Dihydrolipoyllysine-residue succinyltransferase] S-succinyldihydrolipoyllysine (R02570, EC 2.3.1.61). Catalysed by multifunctional 2-oxoglutarate metabolism enzyme: kgd.
6. Enzyme N6-(dihydrolipoyl)lysine <=> Enzyme N6-(lipoyl)lysine. Enzyme N6-(dihydrolipoyl)lysine + NAD+ <=> Enzyme N6-(lipoyl)lysine + NADH + H+ (R07618, EC 1.8.1.4). Catalysed by dihydrolipoyl dehydrogenase: AD017_22725, AD017_26600.
  Alternative to steps 4-5: 2-Oxoglutarate <=> Succinyl-CoA. 2 Reduced ferredoxin + Succinyl-CoA + CO2 + 2 H+ <=> 2 Oxidized ferredoxin + 2-Oxoglutarate + CoA (R01197, EC 1.2.7.11, 1.2.7.3). Catalysed by 2-oxoglutarate/2-oxoacid ferredoxin oxidoreductase subunit alpha: AD017_16820; 2-oxoglutarate/2-oxoacid ferredoxin oxidoreductase subunit beta: AD017_16815.
7. Succinyl-CoA <=> Succinate. ATP + Succinate + CoA <=> ADP + Orthophosphate + Succinyl-CoA (R00405, EC 6.2.1.5). Catalysed by succinyl-CoA synthetase alpha subunit: AD017_17685; succinyl-CoA synthetase beta subunit: AD017_17680.
8. Succinate <=> Fumarate. Quinone + Succinate <=> Hydroquinone + Fumarate (R02164, EC 1.3.5.1). Catalysed by succinate dehydrogenase flavoprotein subunit: sdhA (AD017_05175), sdhA (AD017_05190); succinate dehydrogenase iron-sulfur subunit: AD017_05170, AD017_05185; succinate dehydrogenase cytochrome b subunit: AD017_05195.
9. Fumarate <=> (S)-Malate. (S)-Malate <=> Fumarate + H2O (R01082, EC 4.2.1.2). Catalysed by fumarate hydratase, class I: AD017_03095; fumarate hydratase, class II: aspA (AD017_09365).
10. (S)-Malate <=> Oxaloacetate. (S)-Malate + NAD+ <=> Oxaloacetate + NADH + H+ (R00342, EC 1.1.1.37). Catalysed by malate dehydrogenase: AD017_02390.

## Reaction sequence 3 (genes listed for only part of it)
1. CO2 + D-Ribulose 1,5-bisphosphate <=> 3-Phospho-D-glycerate. D-Ribulose 1,5-bisphosphate + CO2 + H2O <=> 2 3-Phospho-D-glycerate (R00024, EC 4.1.1.39). Catalysed by ribulose-bisphosphate carboxylase large chain: rbcL (AD017_18855); ribulose-bisphosphate carboxylase small chain: AD017_18850.
2. 3-Phospho-D-glycerate <=> 3-Phospho-D-glyceroyl phosphate. ATP + 3-Phospho-D-glycerate <=> ADP + 3-Phospho-D-glyceroyl phosphate (R01512, EC 2.7.2.3). Catalysed by phosphoglycerate kinase: pgk (AD017_24785).
3. 3-Phospho-D-glyceroyl phosphate <=> D-Glyceraldehyde 3-phosphate. D-Glyceraldehyde 3-phosphate + Orthophosphate + NAD+ <=> 3-Phospho-D-glyceroyl phosphate + NADH + H+ (R01061, EC 1.2.1.12). Catalysed by glyceraldehyde 3-phosphate dehydrogenase (phosphorylating): AD017_24780.
4. D-Glyceraldehyde 3-phosphate <=> Glycerone phosphate (R01015, EC 5.3.1.1). Catalysed by triosephosphate isomerase (TIM): AD017_24790.
5. D-Glyceraldehyde 3-phosphate + Glycerone phosphate <=> D-Fructose 1,6-bisphosphate. D-Fructose 1,6-bisphosphate <=> Glycerone phosphate + D-Glyceraldehyde 3-phosphate (R01068, EC 4.1.2.13). Catalysed by fructose-bisphosphate aldolase, class I: AD017_00465; fructose-bisphosphate aldolase, class II: AD017_14220.
6. D-Fructose 1,6-bisphosphate <=> D-Fructose 6-phosphate. D-Fructose 1,6-bisphosphate + H2O <=> D-Fructose 6-phosphate + Orthophosphate (R00762, EC 3.1.3.11). Catalysed by fructose-1,6-bisphosphatase II: AD017_00470, AD017_00520, AD017_09360.
7. D-Fructose 6-phosphate + D-Glyceraldehyde 3-phosphate <=> D-Erythrose 4-phosphate + D-Xylulose 5-phosphate (R01067, EC 2.2.1.1). Catalysed by transketolase: AD017_00530, AD017_08535, AD017_24855.
8. D-Erythrose 4-phosphate + Glycerone phosphate <=> Sedoheptulose 1,7-bisphosphate. Sedoheptulose 1,7-bisphosphate <=> Glycerone phosphate + D-Erythrose 4-phosphate (R01829, EC 4.1.2.13). Catalysed by fructose-bisphosphate aldolase, class I: AD017_00465; fructose-bisphosphate aldolase, class II: AD017_14220.
9. From the product of step 7: D-Erythrose 4-phosphate + D-Fructose 6-phosphate <=> Sedoheptulose 7-phosphate + D-Glyceraldehyde 3-phosphate. Sedoheptulose 7-phosphate + D-Glyceraldehyde 3-phosphate <=> D-Erythrose 4-phosphate + D-Fructose 6-phosphate (R08575, EC 2.2.1.2). Catalysed by transaldolase: AD017_24850.
10. From the product of step 8: Sedoheptulose 1,7-bisphosphate <=> Sedoheptulose 7-phosphate. Reaction R01845. No gene is listed for this step.
11. Sedoheptulose 7-phosphate + D-Glyceraldehyde 3-phosphate <=> D-Ribose 5-phosphate + D-Xylulose 5-phosphate (R01641, EC 2.2.1.1). Catalysed by transketolase: AD017_00530, AD017_08535, AD017_24855.
12. D-Ribose 5-phosphate <=> D-Ribulose 5-phosphate (R01056, EC 5.3.1.6). Catalysed by ribose 5-phosphate isomerase B: AD017_00575, AD017_11315, AD017_19960.
13. From the product of step 11: D-Xylulose 5-phosphate <=> D-Ribulose 5-phosphate. D-Ribulose 5-phosphate <=> D-Xylulose 5-phosphate (R01529, EC 5.1.3.1). Catalysed by ribulose-phosphate 3-epimerase: AD017_00540, AD017_24720.
14. D-Ribulose 5-phosphate <=> D-Ribulose 1,5-bisphosphate. ATP + D-Ribulose 5-phosphate <=> ADP + D-Ribulose 1,5-bisphosphate (R01523, EC 2.7.1.19). Catalysed by phosphoribulokinase: AD017_18870.

## Reaction sequence 4
1. 5-Phospho-alpha-D-ribose 1-diphosphate + L-Glutamine <=> 5-Phosphoribosylamine. 5-Phosphoribosylamine + Diphosphate + L-Glutamate <=> L-Glutamine + 5-Phospho-alpha-D-ribose 1-diphosphate + H2O (R01072, EC 2.4.2.14). Catalysed by amidophosphoribosyltransferase: AD017_11265.
2. 5-Phosphoribosylamine <=> 5'-Phosphoribosylglycinamide. ATP + 5-Phosphoribosylamine + Glycine <=> ADP + Orthophosphate + 5'-Phosphoribosylglycinamide (R04144, EC 6.3.4.13). Catalysed by phosphoribosylamine---glycine ligase: AD017_11390.
3. 5'-Phosphoribosylglycinamide <=> 5'-Phosphoribosyl-N-formylglycinamide. 10-Formyltetrahydrofolate + 5'-Phosphoribosylglycinamide <=> Tetrahydrofolate + 5'-Phosphoribosyl-N-formylglycinamide (R04325, EC 2.1.2.2). Catalysed by phosphoribosylglycinamide formyltransferase 1: AD017_17700. Alternatively: Formate + ATP + 5'-Phosphoribosylglycinamide <=> ADP + Orthophosphate + 5'-Phosphoribosyl-N-formylglycinamide (R06974, EC 6.3.1.21). Catalysed by phosphoribosylglycinamide formyltransferase 2: AD017_24825.
4. 5'-Phosphoribosyl-N-formylglycinamide <=> 2-(Formamido)-N1-(5'-phosphoribosyl)acetamidine. ATP + 5'-Phosphoribosyl-N-formylglycinamide + L-Glutamine + H2O <=> ADP + Orthophosphate + 2-(Formamido)-N1-(5'-phosphoribosyl)acetamidine + L-Glutamate (R04463, EC 6.3.5.3). Catalysed by phosphoribosylformylglycinamidine synthase subunit PurS: AD017_11285; phosphoribosylformylglycinamidine synthase subunit PurQ / glutaminase: AD017_11280; phosphoribosylformylglycinamidine synthase subunit PurL: AD017_11275.
5. 2-(Formamido)-N1-(5'-phosphoribosyl)acetamidine <=> Aminoimidazole ribotide. ATP + 2-(Formamido)-N1-(5'-phosphoribosyl)acetamidine <=> ADP + Orthophosphate + Aminoimidazole ribotide (R04208, EC 6.3.3.1). Catalysed by phosphoribosylformylglycinamidine cyclo-ligase: AD017_11260.
6. Aminoimidazole ribotide <=> 5-Carboxyamino-1-(5-phospho-D-ribosyl)imidazole. ATP + Aminoimidazole ribotide + HCO3- <=> ADP + Orthophosphate + 5-Carboxyamino-1-(5-phospho-D-ribosyl)imidazole (R07404, EC 6.3.4.18). Catalysed by 5-(carboxyamino)imidazole ribonucleotide synthase: AD017_18045.
7. 5-Carboxyamino-1-(5-phospho-D-ribosyl)imidazole <=> 1-(5-Phospho-D-ribosyl)-5-amino-4-imidazolecarboxylate (R07405, EC 5.4.99.18). Catalysed by 5-(carboxyamino)imidazole ribonucleotide mutase: AD017_18050.
8. 1-(5-Phospho-D-ribosyl)-5-amino-4-imidazolecarboxylate <=> 1-(5'-Phosphoribosyl)-5-amino-4-(N-succinocarboxamide)-imidazole. ATP + 1-(5-Phospho-D-ribosyl)-5-amino-4-imidazolecarboxylate + L-Aspartate <=> ADP + Orthophosphate + 1-(5'-Phosphoribosyl)-5-amino-4-(N-succinocarboxamide)-imidazole (R04591, EC 6.3.2.6). Catalysed by phosphoribosylaminoimidazole-succinocarboxamide synthase: AD017_11350.
9. 1-(5'-Phosphoribosyl)-5-amino-4-(N-succinocarboxamide)-imidazole <=> 1-(5'-Phosphoribosyl)-5-amino-4-imidazolecarboxamide. 1-(5'-Phosphoribosyl)-5-amino-4-(N-succinocarboxamide)-imidazole <=> Fumarate + 1-(5'-Phosphoribosyl)-5-amino-4-imidazolecarboxamide (R04559, EC 4.3.2.2). Catalysed by adenylosuccinate lyase: AD017_11355.
10. 1-(5'-Phosphoribosyl)-5-amino-4-imidazolecarboxamide <=> 1-(5'-Phosphoribosyl)-5-formamido-4-imidazolecarboxamide. 10-Formyltetrahydrofolate + 1-(5'-Phosphoribosyl)-5-amino-4-imidazolecarboxamide <=> Tetrahydrofolate + 1-(5'-Phosphoribosyl)-5-formamido-4-imidazolecarboxamide (R04560, EC 2.1.2.3). Catalysed by phosphoribosylaminoimidazolecarboxamide formyltransferase / IMP cyclohydrolase: purH (AD017_17705).
11. 1-(5'-Phosphoribosyl)-5-formamido-4-imidazolecarboxamide <=> IMP. IMP + H2O <=> 1-(5'-Phosphoribosyl)-5-formamido-4-imidazolecarboxamide (R01127, EC 3.5.4.10). Catalysed by phosphoribosylaminoimidazolecarboxamide formyltransferase / IMP cyclohydrolase: purH.

## Reaction sequence 5
1. beta-D-Glucose 6-phosphate <=> D-Glucono-1,5-lactone 6-phosphate. beta-D-Glucose 6-phosphate + NADP+ <=> D-Glucono-1,5-lactone 6-phosphate + NADPH + H+ (R02736, EC 1.1.1.363, 1.1.1.49). Catalysed by glucose-6-phosphate 1-dehydrogenase: AD017_00030, AD017_09835, AD017_24840. Alternatively: beta-D-Glucose 6-phosphate + NAD+ <=> D-Glucono-1,5-lactone 6-phosphate + NADH + H+ (R10907, EC 1.1.1.363). Catalysed by glucose-6-phosphate 1-dehydrogenase: AD017_00030, AD017_09835, AD017_24840.
2. D-Glucono-1,5-lactone 6-phosphate <=> 6-Phospho-D-gluconate. D-Glucono-1,5-lactone 6-phosphate + H2O <=> 6-Phospho-D-gluconate (R02035, EC 3.1.1.31). Catalysed by 6-phosphogluconolactonase: AD017_24830.
3. 6-Phospho-D-gluconate <=> D-Ribulose 5-phosphate. 6-Phospho-D-gluconate + NADP+ <=> D-Ribulose 5-phosphate + CO2 + NADPH + H+ (R01528, EC 1.1.1.44). Catalysed by 6-phosphogluconate dehydrogenase: AD017_06650, AD017_13365. Alternatively: 6-Phospho-D-gluconate + NAD+ <=> D-Ribulose 5-phosphate + CO2 + NADH + H+ (R10221, EC 1.1.1.343). Catalysed by 6-phosphogluconate dehydrogenase: AD017_06650, AD017_13365.
4. D-Ribulose 5-phosphate <=> D-Xylulose 5-phosphate. Reaction R01529 (AD017_00540, AD017_24720), as in step 13 of reaction sequence 3.
5. From the product of step 3: D-Ribulose 5-phosphate <=> D-Ribose 5-phosphate. Reaction R01056 (AD017_00575, AD017_11315, AD017_19960), as in step 12 of reaction sequence 3.
6. D-Ribose 5-phosphate + D-Xylulose 5-phosphate <=> Sedoheptulose 7-phosphate + D-Glyceraldehyde 3-phosphate. Reaction R01641 (AD017_00530, AD017_08535, AD017_24855), as in step 11 of reaction sequence 3.
7. Sedoheptulose 7-phosphate + D-Glyceraldehyde 3-phosphate <=> D-Erythrose 4-phosphate + D-Fructose 6-phosphate. Reaction R08575 (AD017_24850), as in step 9 of reaction sequence 3.
8. D-Erythrose 4-phosphate + D-Xylulose 5-phosphate <=> D-Fructose 6-phosphate + D-Glyceraldehyde 3-phosphate. Reaction R01067 (AD017_00530, AD017_08535, AD017_24855), as in step 7 of reaction sequence 3.
9. D-Fructose 6-phosphate <=> alpha-D-Glucose 6-phosphate. alpha-D-Glucose 6-phosphate <=> D-Fructose 6-phosphate (R13199, EC 5.3.1.9). Catalysed by glucose-6-phosphate isomerase: AD017_22875, AD017_24845.
10. alpha-D-Glucose 6-phosphate <=> beta-D-Glucose 6-phosphate (R02739, EC 5.3.1.9). Catalysed by glucose-6-phosphate isomerase: AD017_22875, AD017_24845.

## Reaction sequence 6
1. Pyruvate <=> (S)-2-Acetolactate. (S)-2-Acetolactate + CO2 <=> 2 Pyruvate (R00226, EC 2.2.1.6). Catalysed by acetolactate synthase I/II/III large subunit: AD017_00630, AD017_01535, AD017_03190, AD017_19455, AD017_29620; acetolactate synthase I/III small subunit: AD017_19460.
2. (S)-2-Acetolactate <=> 3-Hydroxy-3-methyl-2-oxobutanoic acid (R05071, EC 1.1.1.86). Catalysed by ketol-acid reductoisomerase: AD017_08130, AD017_19465.
3. 3-Hydroxy-3-methyl-2-oxobutanoic acid => (R)-2,3-Dihydroxy-3-methylbutanoate. (R)-2,3-Dihydroxy-3-methylbutanoate + NADP+ <=> 3-Hydroxy-3-methyl-2-oxobutanoic acid + NADPH + H+ (R04440, EC 1.1.1.86). Catalysed by ketol-acid reductoisomerase: AD017_08130, AD017_19465.
  Alternative to steps 2-3: (S)-2-Acetolactate => (R)-2,3-Dihydroxy-3-methylbutanoate. (R)-2,3-Dihydroxy-3-methylbutanoate + NADP+ <=> (S)-2-Acetolactate + NADPH + H+ (R04439, EC 1.1.1.86). Catalysed by ketol-acid reductoisomerase: AD017_08130, AD017_19465.
4. (R)-2,3-Dihydroxy-3-methylbutanoate <=> 3-Methyl-2-oxobutanoic acid. (R)-2,3-Dihydroxy-3-methylbutanoate <=> 3-Methyl-2-oxobutanoic acid + H2O (R04441, EC 4.2.1.9). Catalysed by dihydroxy-acid dehydratase: AD017_19440.
5. 3-Methyl-2-oxobutanoic acid <=> L-Valine. L-Valine + 2-Oxoglutarate <=> 3-Methyl-2-oxobutanoic acid + L-Glutamate (R01214, EC 2.6.1.42). Catalysed by branched-chain amino acid aminotransferase: AD017_22760.
6. New starting compound: 2-Oxobutanoate <=> (S)-2-Aceto-2-hydroxybutanoate. Pyruvate + 2-Oxobutanoate <=> (S)-2-Aceto-2-hydroxybutanoate + CO2 (R08648, EC 2.2.1.6). Catalysed by acetolactate synthase I/II/III large subunit: AD017_00630, AD017_01535, AD017_03190, AD017_19455, AD017_29620; acetolactate synthase I/III small subunit: AD017_19460.
7. (S)-2-Aceto-2-hydroxybutanoate <=> (R)-3-Hydroxy-3-methyl-2-oxopentanoate (R05069, EC 1.1.1.86). Catalysed by ketol-acid reductoisomerase: AD017_08130, AD017_19465.
8. (R)-3-Hydroxy-3-methyl-2-oxopentanoate => (R)-2,3-Dihydroxy-3-methylpentanoate. (R)-2,3-Dihydroxy-3-methylpentanoate + NADP+ <=> (R)-3-Hydroxy-3-methyl-2-oxopentanoate + NADPH + H+ (R05068, EC 1.1.1.86). Catalysed by ketol-acid reductoisomerase: AD017_08130, AD017_19465.
9. (R)-2,3-Dihydroxy-3-methylpentanoate <=> (S)-3-Methyl-2-oxopentanoic acid. (R)-2,3-Dihydroxy-3-methylpentanoate <=> (S)-3-Methyl-2-oxopentanoic acid + H2O (R05070, EC 4.2.1.9). Catalysed by dihydroxy-acid dehydratase: AD017_19440.
10. (S)-3-Methyl-2-oxopentanoic acid <=> L-Isoleucine. L-Isoleucine + 2-Oxoglutarate <=> (S)-3-Methyl-2-oxopentanoic acid + L-Glutamate (R02199, EC 2.6.1.42). Catalysed by branched-chain amino acid aminotransferase: AD017_22760.

## Reaction sequence 7
1. alpha-D-Glucose <=> alpha-D-Glucose 6-phosphate. ATP + alpha-D-Glucose <=> ADP + alpha-D-Glucose 6-phosphate (R01786, EC 2.7.1.2). Catalysed by glucokinase: AD017_02965, AD017_03915. Alternatively: Polyphosphate + alpha-D-Glucose <=> Polyphosphate + alpha-D-Glucose 6-phosphate (R02189, EC 2.7.1.63). Catalysed by polyphosphate glucokinase: AD017_28150.
2. alpha-D-Glucose 6-phosphate <=> D-Fructose 6-phosphate. Reaction R13199 (AD017_22875, AD017_24845), as in step 9 of reaction sequence 5.
3. D-Fructose 6-phosphate <=> D-Fructose 1,6-bisphosphate. ATP + D-Fructose 6-phosphate <=> ADP + D-Fructose 1,6-bisphosphate (R00756, EC 2.7.1.11). Catalysed by 6-phosphofructokinase 1: AD017_00515, AD017_14865.
4. D-Fructose 1,6-bisphosphate <=> Glycerone phosphate + D-Glyceraldehyde 3-phosphate. Reaction R01068 (AD017_00465, AD017_14220), as in step 5 of reaction sequence 3.
5. Glycerone phosphate <=> D-Glyceraldehyde 3-phosphate. Reaction R01015 (AD017_24790), as in step 4 of reaction sequence 3.
6. D-Glyceraldehyde 3-phosphate <=> 3-Phospho-D-glyceroyl phosphate. Reaction R01061 (AD017_24780), as in step 3 of reaction sequence 3.
7. 3-Phospho-D-glyceroyl phosphate <=> 3-Phospho-D-glycerate. Reaction R01512 (pgk), as in step 2 of reaction sequence 3.
8. 3-Phospho-D-glycerate <=> 2-Phospho-D-glycerate. 2-Phospho-D-glycerate <=> 3-Phospho-D-glycerate (R01518, EC 5.4.2.11). Catalysed by 2,3-bisphosphoglycerate-dependent phosphoglycerate mutase: AD017_16440; 2,3-bisphosphoglycerate-dependent phosphoglycerate mutase: AD017_02345.
9. 2-Phospho-D-glycerate <=> Phosphoenolpyruvate. 2-Phospho-D-glycerate <=> Phosphoenolpyruvate + H2O (R00658, EC 4.2.1.11). Catalysed by enolase 1/2/3: eno (AD017_09600).
10. Phosphoenolpyruvate <=> Pyruvate. ATP + Pyruvate <=> ADP + Phosphoenolpyruvate (R00200, EC 2.7.1.40). Catalysed by pyruvate kinase: AD017_02490.

## Reaction sequence 8
1. 5-Phospho-alpha-D-ribose 1-diphosphate <=> 1-(5-Phospho-D-ribosyl)-ATP. 1-(5-Phospho-D-ribosyl)-ATP + Diphosphate <=> ATP + 5-Phospho-alpha-D-ribose 1-diphosphate (R01071, EC 2.4.2.17). Catalysed by ATP phosphoribosyltransferase: AD017_26510.
2. 1-(5-Phospho-D-ribosyl)-ATP <=> Phosphoribosyl-AMP. 1-(5-Phospho-D-ribosyl)-ATP + H2O <=> Phosphoribosyl-AMP + Diphosphate (R04035, EC 3.6.1.31). Catalysed by phosphoribosyl-ATP pyrophosphohydrolase: hisE (AD017_26505).
3. Phosphoribosyl-AMP <=> 5-(5-Phospho-D-ribosylaminoformimino)-1-(5-phosphoribosyl)-imidazole-4-carboxamide. Phosphoribosyl-AMP + H2O <=> 5-(5-Phospho-D-ribosylaminoformimino)-1-(5-phosphoribosyl)-imidazole-4-carboxamide (R04037, EC 3.5.4.19). Catalysed by phosphoribosyl-AMP cyclohydrolase: AD017_02540.
4. 5-(5-Phospho-D-ribosylaminoformimino)-1-(5-phosphoribosyl)-imidazole-4-carboxamide <=> N-(5'-Phospho-D-1'-ribulosylformimino)-5-amino-1-(5''-phospho-D-ribosyl)-4-imidazolecarboxamide (R04640, EC 5.3.1.16). Catalysed by phosphoribosyl isomerase A: AD017_02550.

Name of this pathway: Metabolic pathways - Pseudonocardia sp. EC080619-01
KEGG pathway pecq01100
Class: Pathway map
